GCA_002959915.1 (dienerlab/2026_strain_course): L-aspartate biosynthesis
Organism: an organism or community that the file does not name
7 reactions and 1 gene.

1. L-Aspartate:2-oxoglutarate aminotransferase, EC 2.6.1.1, 2.6.1.57, 2.6.1.27
   2-Oxoglutarate + L-Aspartate <-> L-Glutamate + Oxaloacetate  (cytosol)
   Genes: PPDE01000005_1_135

2. L-Phenylalanine:2-oxoglutarate aminotransferase, EC 2.6.1.1, 2.6.1.57, 2.6.1.27
   2-Oxoglutarate + L-Phenylalanine <-> L-Glutamate + Phenylpyruvate  (cytosol)
   Genes: PPDE01000005_1_135

3. L-Tyrosine:2-oxoglutarate aminotransferase, EC 2.6.1.1, 2.6.1.57, 2.6.1.27
   2-Oxoglutarate + L-Tyrosine <-> L-Glutamate + p-hydroxyphenylpyruvate  (cytosol)
   Genes: PPDE01000005_1_135

4. L-Cysteine:2-oxoglutarate aminotransferase, EC 2.6.1.1, 2.6.1.57, 2.6.1.27
   2-Oxoglutarate + L-Cysteine <-> L-Glutamate + Mercaptopyruvate  (cytosol)
   Genes: PPDE01000005_1_135

5. L-Cysteate:2-oxoglutarate aminotransferase, EC 2.6.1.1, 2.6.1.57, 2.6.1.27
   2-Oxoglutarate + L-Cysteate <-> L-Glutamate + 3-Sulfopyruvate  (cytosol)
   Genes: PPDE01000005_1_135

6. 3-Sulfino-L-alanine:2-oxoglutarate aminotransferase, EC 2.6.1.1, 2.6.1.57, 2.6.1.27
   2-Oxoglutarate + 3-Sulfinoalanine <-> L-Glutamate + 3-Sulfinopyruvate  (cytosol)
   Genes: PPDE01000005_1_135

7. L-erythro-4-Hydroxyglutamate:2-oxoglutarate aminotransferase, EC 2.6.1.1, 2.6.1.57, 2.6.1.27
   2-Oxoglutarate + (2S,4R)-2-amino-4-hydroxypentanedioate <-> L-Glutamate + (2R)-2-hydroxy-4-oxopentanedioate  (cytosol)
   Genes: PPDE01000005_1_135